Pathway: Biosynthesis of amino acids - Vibrio cholerae O1 2010EL-1786
KEGG pathway vce01230
Organism: Vibrio cholerae O1 2010EL-1786 (Prokaryotes > Bacteria > other Gammaproteobacteria > Vibrio)
Projected from a reference pathway through KEGG orthologs, so not all of it need apply to this organism.
Only part of this genome's gene assignments is listed here.
Class: Pathway map

This map presents a modular architecture of the biosynthesis pathways of twenty amino acids, which may be viewed as consisting of the core part and its extensions. The core part is the KEGG module for conversion of three-carbon compounds from glyceraldehyde-3P to pyruvate, together with the pathways around serine and glycine. This KEGG module is the most conserved one in the KEGG MODULE database and is found in almost all the completely sequenced genomes. The extensions are the pathways containing the reaction modules RM001, RM033, RM032, and RM002 for biosynthesis of branched-chain amino acids (left) and basic amino acids (bottom), and the pathways for biosynthesis of histidine and aromatic amino acids (top right). It is interesting to note that the so-called essential amino acids that cannot be synthesized in human and other organisms generally appear in these extensions. Furthermore, the bottom extension of basic amino acids appears to be most divergent containing multiple pathways for lysine biosynthesis and multiple gene sets for arginine biosynthesis.

Valine/isoleucine biosynthesis, pyruvate => valine / 2-oxobutanoate => isoleucine (module M00019, complete in this genome)
1. Pyruvate => (S)-2-Acetolactate. (S)-2-Acetolactate + CO2 <=> 2 Pyruvate (R00226, EC 2.2.1.6). Catalysed by acetolactate synthase I/II/III large subunit: Vch1786_I1087, Vch1786_I1972, ilvG (Vch1786_I2381); acetolactate synthase I/III small subunit: ilvH (Vch1786_I1971); acetolactate synthase II small subunit: ilvM (Vch1786_I2382).
2. (S)-2-Acetolactate <=> 3-Hydroxy-3-methyl-2-oxobutanoic acid (R05071, EC 1.1.1.86). Catalysed by ketol-acid reductoisomerase: ilvC (Vch1786_I2442).
3. 3-Hydroxy-3-methyl-2-oxobutanoic acid => (R)-2,3-Dihydroxy-3-methylbutanoate. (R)-2,3-Dihydroxy-3-methylbutanoate + NADP+ <=> 3-Hydroxy-3-methyl-2-oxobutanoic acid + NADPH + H+ (R04440, EC 1.1.1.86). Catalysed by ketol-acid reductoisomerase: ilvC.
Alternative to steps 2-3: (S)-2-Acetolactate => (R)-2,3-Dihydroxy-3-methylbutanoate. (R)-2,3-Dihydroxy-3-methylbutanoate + NADP+ <=> (S)-2-Acetolactate + NADPH + H+ (R04439, EC 1.1.1.86). Catalysed by ketol-acid reductoisomerase: ilvC.
4. (R)-2,3-Dihydroxy-3-methylbutanoate => 3-Methyl-2-oxobutanoic acid. (R)-2,3-Dihydroxy-3-methylbutanoate <=> 3-Methyl-2-oxobutanoic acid + H2O (R04441, EC 4.2.1.9). Catalysed by dihydroxy-acid dehydratase: Vch1786_I2384.
5. 3-Methyl-2-oxobutanoic acid <=> L-Valine. L-Valine + 2-Oxoglutarate <=> 3-Methyl-2-oxobutanoic acid + L-Glutamate (R01214, EC 2.6.1.42). Catalysed by branched-chain amino acid aminotransferase: ilvE (Vch1786_I2383).
6. New starting compound: 2-Oxobutanoate => (S)-2-Aceto-2-hydroxybutanoate. Pyruvate + 2-Oxobutanoate <=> (S)-2-Aceto-2-hydroxybutanoate + CO2 (R08648, EC 2.2.1.6). Catalysed by acetolactate synthase I/II/III large subunit: Vch1786_I1087, Vch1786_I1972, ilvG; acetolactate synthase I/III small subunit: ilvH; acetolactate synthase II small subunit: ilvM.
7. (S)-2-Aceto-2-hydroxybutanoate <=> (R)-3-Hydroxy-3-methyl-2-oxopentanoate (R05069, EC 1.1.1.86). Catalysed by ketol-acid reductoisomerase: ilvC.
8. (R)-3-Hydroxy-3-methyl-2-oxopentanoate => (R)-2,3-Dihydroxy-3-methylpentanoate. (R)-2,3-Dihydroxy-3-methylpentanoate + NADP+ <=> (R)-3-Hydroxy-3-methyl-2-oxopentanoate + NADPH + H+ (R05068, EC 1.1.1.86). Catalysed by ketol-acid reductoisomerase: ilvC.
9. (R)-2,3-Dihydroxy-3-methylpentanoate => (S)-3-Methyl-2-oxopentanoic acid. (R)-2,3-Dihydroxy-3-methylpentanoate <=> (S)-3-Methyl-2-oxopentanoic acid + H2O (R05070, EC 4.2.1.9). Catalysed by dihydroxy-acid dehydratase: Vch1786_I2384.
10. (S)-3-Methyl-2-oxopentanoic acid <=> L-Isoleucine. L-Isoleucine + 2-Oxoglutarate <=> (S)-3-Methyl-2-oxopentanoic acid + L-Glutamate (R02199, EC 2.6.1.42). Catalysed by branched-chain amino acid aminotransferase: ilvE.

Lysine biosynthesis, succinyl-DAP pathway, aspartate => lysine (module M00016, complete in this genome)
1. L-Aspartate => 4-Phospho-L-aspartate. ATP + L-Aspartate <=> ADP + 4-Phospho-L-aspartate (R00480, EC 2.7.2.4). Catalysed by aspartate kinase: lysC (Vch1786_I2701), Vch1786_I2852, Vch1786_II0512; bifunctional aspartokinase / homoserine dehydrogenase 1: thrA (Vch1786_I1853); bifunctional aspartokinase / homoserine dehydrogenase 2: metL (Vch1786_I2177).
2. 4-Phospho-L-aspartate => L-Aspartate 4-semialdehyde. L-Aspartate 4-semialdehyde + Orthophosphate + NADP+ <=> 4-Phospho-L-aspartate + NADPH + H+ (R02291, EC 1.2.1.11). Catalysed by aspartate-semialdehyde dehydrogenase: asd (Vch1786_I1527), Vch1786_I1598.
3. L-Aspartate 4-semialdehyde => (2S,4S)-4-Hydroxy-2,3,4,5-tetrahydrodipicolinate. L-Aspartate 4-semialdehyde + Pyruvate <=> (2S,4S)-4-Hydroxy-2,3,4,5-tetrahydrodipicolinate + H2O (R10147, EC 4.3.3.7). Catalysed by 4-hydroxy-tetrahydrodipicolinate synthase: dapA (Vch1786_I1646).
4. (2S,4S)-4-Hydroxy-2,3,4,5-tetrahydrodipicolinate => 2,3,4,5-Tetrahydrodipicolinate. 2,3,4,5-Tetrahydrodipicolinate + NAD+ + H2O <=> (2S,4S)-4-Hydroxy-2,3,4,5-tetrahydrodipicolinate + NADH + H+ (R04198, EC 1.17.1.8). Catalysed by 4-hydroxy-tetrahydrodipicolinate reductase: Vch1786_I1882. Alternatively: 2,3,4,5-Tetrahydrodipicolinate + NADP+ + H2O <=> (2S,4S)-4-Hydroxy-2,3,4,5-tetrahydrodipicolinate + NADPH + H+ (R04199, EC 1.17.1.8). Catalysed by 4-hydroxy-tetrahydrodipicolinate reductase: Vch1786_I1882.
5. 2,3,4,5-Tetrahydrodipicolinate => N-Succinyl-2-L-amino-6-oxoheptanedioate. Succinyl-CoA + 2,3,4,5-Tetrahydrodipicolinate + H2O <=> CoA + N-Succinyl-2-L-amino-6-oxoheptanedioate (R04365, EC 2.3.1.117). Catalysed by 2,3,4,5-tetrahydropyridine-2,6-dicarboxylate N-succinyltransferase: dapD (Vch1786_I1819).
6. N-Succinyl-2-L-amino-6-oxoheptanedioate => N-Succinyl-LL-2,6-diaminoheptanedioate. N-Succinyl-LL-2,6-diaminoheptanedioate + 2-Oxoglutarate <=> N-Succinyl-2-L-amino-6-oxoheptanedioate + L-Glutamate (R04475, EC 2.6.1.17). Catalysed by acetylornithine/N-succinyldiaminopimelate aminotransferase: argD (Vch1786_I2113).
7. N-Succinyl-LL-2,6-diaminoheptanedioate => LL-2,6-Diaminoheptanedioate. N-Succinyl-LL-2,6-diaminoheptanedioate + H2O <=> Succinate + LL-2,6-Diaminoheptanedioate (R02734, EC 3.5.1.18). Catalysed by succinyl-diaminopimelate desuccinylase: dapE (Vch1786_I1642).
8. LL-2,6-Diaminoheptanedioate <=> meso-2,6-Diaminoheptanedioate (R02735, EC 5.1.1.7). Catalysed by diaminopimelate epimerase: dapF (Vch1786_I2283).
9. meso-2,6-Diaminoheptanedioate => L-Lysine. meso-2,6-Diaminoheptanedioate <=> L-Lysine + CO2 (R00451, EC 4.1.1.20). Catalysed by diaminopimelate decarboxylase: lysA (Vch1786_I2284).

Methionine biosynthesis, aspartate => homoserine => methionine (module M00017, complete in this genome)
1. L-Aspartate => 4-Phospho-L-aspartate. Reaction R00480 (lysC, Vch1786_I2852, Vch1786_II0512, thrA, metL), as in step 1 of module M00016.
2. 4-Phospho-L-aspartate => L-Aspartate 4-semialdehyde. Reaction R02291 (asd, Vch1786_I1598), as in step 2 of module M00016.
3. L-Aspartate 4-semialdehyde => L-Homoserine. L-Homoserine + NAD+ <=> L-Aspartate 4-semialdehyde + NADH + H+ (R01773, EC 1.1.1.3). Catalysed by bifunctional aspartokinase / homoserine dehydrogenase 1: thrA; bifunctional aspartokinase / homoserine dehydrogenase 2: metL. Alternatively: L-Homoserine + NADP+ <=> L-Aspartate 4-semialdehyde + NADPH + H+ (R01775, EC 1.1.1.3). Catalysed by bifunctional aspartokinase / homoserine dehydrogenase 1: thrA; bifunctional aspartokinase / homoserine dehydrogenase 2: metL.
4. L-Homoserine => O-Succinyl-L-homoserine. Succinyl-CoA + L-Homoserine <=> CoA + O-Succinyl-L-homoserine (R01777, EC 2.3.1.46). Catalysed by homoserine O-succinyltransferase/O-acetyltransferase: metA (Vch1786_I1110).
5. O-Succinyl-L-homoserine => L-Cystathionine. O-Succinyl-L-homoserine + L-Cysteine <=> L-Cystathionine + Succinate (R03260, EC 2.5.1.48). Catalysed by cystathionine gamma-synthase: metB (Vch1786_I2176).
6. From the product of step 3: L-Homoserine => O-Phospho-L-homoserine. ATP + L-Homoserine <=> ADP + O-Phospho-L-homoserine (R01771, EC 2.7.1.39). Catalysed by homoserine kinase: Vch1786_I1852.
7. O-Phospho-L-homoserine => L-Cystathionine. Reaction R13363.
8. L-Cystathionine => L-Homocysteine. L-Cystathionine + H2O <=> L-Homocysteine + Ammonia + Pyruvate (R01286, EC 4.4.1.13). Catalysed by cysteine-S-conjugate beta-lyase: metC (Vch1786_I1171).
9. L-Homocysteine => L-Methionine. 5-Methyltetrahydrofolate + L-Homocysteine <=> Tetrahydrofolate + L-Methionine (R00946, EC 2.1.1.13). Catalysed by 5-methyltetrahydrofolate--homocysteine methyltransferase: metH (Vch1786_I2700). Alternatively: 5-Methyltetrahydropteroyltri-L-glutamate + L-Homocysteine <=> Tetrahydropteroyltri-L-glutamate + L-Methionine (R04405, EC 2.1.1.14). Catalysed by 5-methyltetrahydropteroyltriglutamate--homocysteine methyltransferase: Vch1786_I1204.

Histidine biosynthesis, PRPP => histidine (module M00026, complete in this genome)
1. 5-Phospho-alpha-D-ribose 1-diphosphate => 1-(5-Phospho-D-ribosyl)-ATP. 1-(5-Phospho-D-ribosyl)-ATP + Diphosphate <=> ATP + 5-Phospho-alpha-D-ribose 1-diphosphate (R01071, EC 2.4.2.17). Catalysed by ATP phosphoribosyltransferase: hisG (Vch1786_I0636).
2. 1-(5-Phospho-D-ribosyl)-ATP => Phosphoribosyl-AMP. 1-(5-Phospho-D-ribosyl)-ATP + H2O <=> Phosphoribosyl-AMP + Diphosphate (R04035, EC 3.6.1.31). Catalysed by phosphoribosyl-AMP cyclohydrolase / phosphoribosyl-ATP pyrophosphohydrolase: hisI (Vch1786_I0643).
3. Phosphoribosyl-AMP => 5-(5-Phospho-D-ribosylaminoformimino)-1-(5-phosphoribosyl)-imidazole-4-carboxamide. Phosphoribosyl-AMP + H2O <=> 5-(5-Phospho-D-ribosylaminoformimino)-1-(5-phosphoribosyl)-imidazole-4-carboxamide (R04037, EC 3.5.4.19). Catalysed by phosphoribosyl-AMP cyclohydrolase / phosphoribosyl-ATP pyrophosphohydrolase: hisI.
4. 5-(5-Phospho-D-ribosylaminoformimino)-1-(5-phosphoribosyl)-imidazole-4-carboxamide <=> N-(5'-Phospho-D-1'-ribulosylformimino)-5-amino-1-(5''-phospho-D-ribosyl)-4-imidazolecarboxamide (R04640, EC 5.3.1.16). Catalysed by phosphoribosylformimino-5-aminoimidazole carboxamide ribotide isomerase: hisA (Vch1786_I0641).
5. N-(5'-Phospho-D-1'-ribulosylformimino)-5-amino-1-(5''-phospho-D-ribosyl)-4-imidazolecarboxamide => D-erythro-1-(Imidazol-4-yl)glycerol 3-phosphate. N-(5'-Phospho-D-1'-ribulosylformimino)-5-amino-1-(5''-phospho-D-ribosyl)-4-imidazolecarboxamide + L-Glutamine <=> D-erythro-1-(Imidazol-4-yl)glycerol 3-phosphate + 1-(5'-Phosphoribosyl)-5-amino-4-imidazolecarboxamide + L-Glutamate (R04558, EC 4.3.2.10). Catalysed by imidazole glycerol-phosphate synthase subunit HisF: hisF (Vch1786_I0642); imidazole glycerol-phosphate synthase subunit HisH: hisH (Vch1786_I0640).
6. D-erythro-1-(Imidazol-4-yl)glycerol 3-phosphate => 3-(Imidazol-4-yl)-2-oxopropyl phosphate. D-erythro-1-(Imidazol-4-yl)glycerol 3-phosphate <=> 3-(Imidazol-4-yl)-2-oxopropyl phosphate + H2O (R03457, EC 4.2.1.19). Catalysed by imidazoleglycerol-phosphate dehydratase / histidinol-phosphatase: hisB (Vch1786_I0639).
7. 3-(Imidazol-4-yl)-2-oxopropyl phosphate => L-Histidinol phosphate. L-Histidinol phosphate + 2-Oxoglutarate <=> 3-(Imidazol-4-yl)-2-oxopropyl phosphate + L-Glutamate (R03243, EC 2.6.1.9). Catalysed by histidinol-phosphate aminotransferase: Vch1786_I0638.
8. L-Histidinol phosphate => L-Histidinol. L-Histidinol phosphate + H2O <=> L-Histidinol + Orthophosphate (R03013, EC 3.1.3.15). Catalysed by imidazoleglycerol-phosphate dehydratase / histidinol-phosphatase: hisB.
9. L-Histidinol => L-Histidinal. L-Histidinol + NAD+ <=> L-Histidinal + NADH + H+ (R03012, EC 1.1.1.23). Catalysed by histidinol dehydrogenase: hisD (Vch1786_I0637).
10. L-Histidinal => L-Histidine. L-Histidinal + H2O + NAD+ <=> L-Histidine + NADH + H+ (R01163, EC 1.1.1.23). Catalysed by histidinol dehydrogenase: hisD.

Shikimate pathway, phosphoenolpyruvate + erythrose-4P => chorismate (module M00022, complete in this genome)
1. Phosphoenolpyruvate + D-Erythrose 4-phosphate => 2-Dehydro-3-deoxy-D-arabino-heptonate 7-phosphate. Phosphoenolpyruvate + D-Erythrose 4-phosphate + H2O <=> 2-Dehydro-3-deoxy-D-arabino-heptonate 7-phosphate + Orthophosphate (R01826, EC 2.5.1.54). Catalysed by 3-deoxy-7-phosphoheptulonate synthase: aroF (Vch1786_I0199), aroH (Vch1786_I1005), aroG (Vch1786_II0723).
2. 2-Dehydro-3-deoxy-D-arabino-heptonate 7-phosphate => 3-Dehydroquinate. 2-Dehydro-3-deoxy-D-arabino-heptonate 7-phosphate <=> 3-Dehydroquinate + Orthophosphate (R03083, EC 4.2.3.4). Catalysed by 3-dehydroquinate synthase: aroB (Vch1786_I2123).
3. 3-Dehydroquinate => 3-Dehydroshikimate. 3-Dehydroquinate <=> 3-Dehydroshikimate + H2O (R03084, EC 4.2.1.10). Catalysed by 3-dehydroquinate dehydratase II: Vch1786_I2582.
4. 3-Dehydroshikimate => Shikimate. Shikimate + NADP+ <=> 3-Dehydroshikimate + NADPH + H+ (R02413, EC 1.1.1.25). Catalysed by shikimate dehydrogenase: aroE (Vch1786_I2356).
5. Shikimate => Shikimate 3-phosphate. ATP + Shikimate <=> ADP + Shikimate 3-phosphate (R02412, EC 2.7.1.71). Catalysed by shikimate kinase: aroK (Vch1786_I2124).
6. Shikimate 3-phosphate => 5-O-(1-Carboxyvinyl)-3-phosphoshikimate. Phosphoenolpyruvate + Shikimate 3-phosphate <=> Orthophosphate + 5-O-(1-Carboxyvinyl)-3-phosphoshikimate (R03460, EC 2.5.1.19). Catalysed by 3-phosphoshikimate 1-carboxyvinyltransferase: Vch1786_I1231.
7. 5-O-(1-Carboxyvinyl)-3-phosphoshikimate => Chorismate. 5-O-(1-Carboxyvinyl)-3-phosphoshikimate <=> Chorismate + Orthophosphate (R01714, EC 4.2.3.5). Catalysed by chorismate synthase: aroC (Vch1786_I1607).

Tryptophan biosynthesis, chorismate => tryptophan (module M00023, complete in this genome)
1. Chorismate => Anthranilate. Chorismate + Ammonia <=> Anthranilate + Pyruvate + H2O (R00985, EC 4.1.3.27). Catalysed by anthranilate synthase component I: trpE (Vch1786_I0678); anthranilate synthase component II: trpG (Vch1786_I0677). Alternatively: Chorismate + L-Glutamine <=> Anthranilate + Pyruvate + L-Glutamate (R00986, EC 4.1.3.27). Catalysed by anthranilate synthase component I: trpE; anthranilate synthase component II: trpG.
2. Anthranilate => N-(5-Phospho-D-ribosyl)anthranilate. N-(5-Phospho-D-ribosyl)anthranilate + Diphosphate <=> Anthranilate + 5-Phospho-alpha-D-ribose 1-diphosphate (R01073, EC 2.4.2.18). Catalysed by anthranilate phosphoribosyltransferase: trpD (Vch1786_I0676).
3. N-(5-Phospho-D-ribosyl)anthranilate <=> 1-(2-Carboxyphenylamino)-1-deoxy-D-ribulose 5-phosphate (R03509, EC 5.3.1.24). Catalysed by indole-3-glycerol phosphate synthase / phosphoribosylanthranilate isomerase: Vch1786_I0675.
4. 1-(2-Carboxyphenylamino)-1-deoxy-D-ribulose 5-phosphate => Indoleglycerol phosphate. 1-(2-Carboxyphenylamino)-1-deoxy-D-ribulose 5-phosphate <=> Indoleglycerol phosphate + CO2 + H2O (R03508, EC 4.1.1.48). Catalysed by indole-3-glycerol phosphate synthase / phosphoribosylanthranilate isomerase: Vch1786_I0675.
5. Indoleglycerol phosphate => L-Tryptophan. L-Serine + Indoleglycerol phosphate <=> L-Tryptophan + D-Glyceraldehyde 3-phosphate + H2O (R02722, EC 4.2.1.20). Catalysed by tryptophan synthase alpha chain: trpA (Vch1786_I0673); tryptophan synthase beta chain: Vch1786_I0674.

Glycolysis, core module involving three-carbon compounds (module M00002, complete in this genome)
1. Glycerone phosphate <=> D-Glyceraldehyde 3-phosphate. D-Glyceraldehyde 3-phosphate <=> Glycerone phosphate (R01015, EC 5.3.1.1). Catalysed by triosephosphate isomerase (TIM): tpiA (Vch1786_I2163).
2. D-Glyceraldehyde 3-phosphate <=> 3-Phospho-D-glyceroyl phosphate. D-Glyceraldehyde 3-phosphate + Orthophosphate + NAD+ <=> 3-Phospho-D-glyceroyl phosphate + NADH + H+ (R01061, EC 1.2.1.12). Catalysed by glyceraldehyde 3-phosphate dehydrogenase (phosphorylating): Vch1786_I1491, Vch1786_II0532.
3. 3-Phospho-D-glyceroyl phosphate <=> 3-Phospho-D-glycerate. ATP + 3-Phospho-D-glycerate <=> ADP + 3-Phospho-D-glyceroyl phosphate (R01512, EC 2.7.2.3). Catalysed by phosphoglycerate kinase: pgk (Vch1786_I2799).
4. 3-Phospho-D-glycerate <=> 2-Phospho-D-glycerate. 2-Phospho-D-glycerate <=> 3-Phospho-D-glycerate (R01518, EC 5.4.2.12). Catalysed by 2,3-bisphosphoglycerate-independent phosphoglycerate mutase: yibO (Vch1786_I2629).
5. 2-Phospho-D-glycerate <=> Phosphoenolpyruvate. 2-Phospho-D-glycerate <=> Phosphoenolpyruvate + H2O (R00658, EC 4.2.1.11). Catalysed by enolase 1/2/3: eno (Vch1786_I1939).
6. Phosphoenolpyruvate => Pyruvate. ATP + Pyruvate <=> ADP + Phosphoenolpyruvate (R00200, EC 2.7.1.40). Catalysed by pyruvate kinase: Vch1786_I1499, pykF (Vch1786_I2807), Vch1786_II0393.

Ornithine biosynthesis, glutamate => ornithine (module M00028, complete in this genome)
1. L-Glutamate => N-Acetyl-L-glutamate. Acetyl-CoA + L-Glutamate <=> CoA + N-Acetyl-L-glutamate (R00259, EC 2.3.1.1). Catalysed by amino-acid N-acetyltransferase: argA (Vch1786_I1808); N-acetylglutamate synthase: Vch1786_II0164.
2. N-Acetyl-L-glutamate => N-Acetyl-L-glutamate 5-phosphate. ATP + N-Acetyl-L-glutamate <=> ADP + N-Acetyl-L-glutamate 5-phosphate (R02649, EC 2.7.2.8). Catalysed by acetylglutamate kinase: argB (Vch1786_I2139).
3. N-Acetyl-L-glutamate 5-phosphate => N-Acetyl-L-glutamate 5-semialdehyde. N-Acetyl-L-glutamate 5-semialdehyde + Orthophosphate + NADP+ <=> N-Acetyl-L-glutamate 5-phosphate + NADPH + H+ (R03443, EC 1.2.1.38). Catalysed by N-acetyl-gamma-glutamyl-phosphate reductase: argC (Vch1786_I2140).
4. N-Acetyl-L-glutamate 5-semialdehyde => N-Acetylornithine. N-Acetylornithine + 2-Oxoglutarate <=> N-Acetyl-L-glutamate 5-semialdehyde + L-Glutamate (R02283, EC 2.6.1.11). Catalysed by acetylornithine/N-succinyldiaminopimelate aminotransferase: argD.
5. N-Acetylornithine => L-Ornithine. N-Acetylornithine + H2O <=> Acetate + L-Ornithine (R00669, EC 3.5.1.16). Catalysed by acetylornithine deacetylase: argE (Vch1786_I2141).

Pentose phosphate pathway, non-oxidative phase, fructose-6P => ribose-5P (module M00007, complete in this genome)
1. D-Fructose 6-phosphate + D-Glyceraldehyde 3-phosphate <=> D-Erythrose 4-phosphate + D-Xylulose 5-phosphate (R01067, EC 2.2.1.1). Catalysed by transketolase: Vch1786_I2795, Vch1786_II0308.
2. D-Erythrose 4-phosphate + D-Fructose 6-phosphate <=> Sedoheptulose 7-phosphate + D-Glyceraldehyde 3-phosphate. Sedoheptulose 7-phosphate + D-Glyceraldehyde 3-phosphate <=> D-Erythrose 4-phosphate + D-Fructose 6-phosphate (R08575, EC 2.2.1.2). Catalysed by transaldolase: talB (Vch1786_II0307).
3. Sedoheptulose 7-phosphate + D-Glyceraldehyde 3-phosphate <=> D-Ribose 5-phosphate + D-Xylulose 5-phosphate (R01641, EC 2.2.1.1). Catalysed by transketolase: Vch1786_I2795, Vch1786_II0308.
4. D-Xylulose 5-phosphate <=> D-Ribulose 5-phosphate. D-Ribulose 5-phosphate <=> D-Xylulose 5-phosphate (R01529, EC 5.1.3.1). Catalysed by ribulose-phosphate 3-epimerase: rpe (Vch1786_I2120).
5. D-Ribulose 5-phosphate <=> D-Ribose 5-phosphate. D-Ribose 5-phosphate <=> D-Ribulose 5-phosphate (R01056, EC 5.3.1.6). Catalysed by ribose 5-phosphate isomerase A: rpiA (Vch1786_I1969).

Serine biosynthesis, glycerate-3P => serine (module M00020, complete in this genome)
1. 3-Phospho-D-glycerate <=> 3-Phosphonooxypyruvate. 3-Phospho-D-glycerate + NAD+ <=> 3-Phosphonooxypyruvate + NADH + H+ (R01513, EC 1.1.1.95). Catalysed by D-3-phosphoglycerate dehydrogenase / 2-oxoglutarate reductase: serA (Vch1786_I1970), Vch1786_II0313.
2. 3-Phosphonooxypyruvate <=> O-Phospho-L-serine. O-Phospho-L-serine + 2-Oxoglutarate <=> 3-Phosphonooxypyruvate + L-Glutamate (R04173, EC 2.6.1.52). Catalysed by phosphoserine aminotransferase: serC (Vch1786_I0662).
3. O-Phospho-L-serine => L-Serine. O-Phospho-L-serine + H2O <=> L-Serine + Orthophosphate (R00582, EC 3.1.3.3). Catalysed by phosphoserine phosphatase: serB (Vch1786_I1835).

Phenylalanine biosynthesis, chorismate => phenylpyruvate => phenylalanine (module M00024, complete in this genome)
1. Chorismate <=> Prephenate (R01715, EC 5.4.99.5). Catalysed by chorismate mutase / prephenate dehydratase: pheA (Vch1786_I0208); chorismate mutase / prephenate dehydrogenase: tyrA (Vch1786_I0200).
2. Prephenate => Phenylpyruvate. Prephenate <=> Phenylpyruvate + H2O + CO2 (R01373, EC 4.2.1.51). Catalysed by chorismate mutase / prephenate dehydratase: pheA.
3. Phenylpyruvate => L-Phenylalanine. L-Phenylalanine + 2-Oxoglutarate <=> Phenylpyruvate + L-Glutamate (R00694, EC 2.6.1.1, 2.6.1.57, 2.6.1.9). Catalysed by aspartate aminotransferase: Vch1786_II0203; histidinol-phosphate aminotransferase: Vch1786_I0638; aromatic-amino-acid transaminase: aspC (Vch1786_I0796).

Tyrosine biosynthesis, chorismate => HPP => tyrosine (module M00025, complete in this genome)
1. Chorismate => Prephenate. Reaction R01715 (pheA, tyrA), as in step 1 of module M00024.
2. Prephenate => 3-(4-Hydroxyphenyl)pyruvate. Prephenate + NAD+ <=> 3-(4-Hydroxyphenyl)pyruvate + CO2 + NADH + H+ (R01728, EC 1.3.1.12). Catalysed by chorismate mutase / prephenate dehydrogenase: tyrA.
3. 3-(4-Hydroxyphenyl)pyruvate => L-Tyrosine. L-Tyrosine + 2-Oxoglutarate <=> 3-(4-Hydroxyphenyl)pyruvate + L-Glutamate (R00734, EC 2.6.1.1, 2.6.1.57, 2.6.1.9). Catalysed by aspartate aminotransferase: Vch1786_II0203; histidinol-phosphate aminotransferase: Vch1786_I0638; aromatic-amino-acid transaminase: aspC.

Citrate cycle, first carbon oxidation, oxaloacetate => 2-oxoglutarate (module M00010, complete in this genome)
1. Oxaloacetate + Acetyl-CoA => Citrate. Citrate + CoA <=> Acetyl-CoA + H2O + Oxaloacetate (R00351, EC 2.3.3.1, 2.3.3.5). Catalysed by citrate synthase: gltA (Vch1786_I1585); 2-methylcitrate synthase: prpC (Vch1786_I0839).
2. Citrate => Isocitrate. Citrate <=> cis-Aconitate + H2O (R01325, EC 4.2.1.3). Catalysed by aconitate hydratase 2 / 2-methylisocitrate dehydratase: Vch1786_I0012. Then: Isocitrate <=> cis-Aconitate + H2O (R01900, EC 4.2.1.3). Catalysed by aconitate hydratase 2 / 2-methylisocitrate dehydratase: Vch1786_I0012. Alternatively: Citrate <=> Isocitrate (R01324, EC 4.2.1.3). Catalysed by aconitate hydratase 2 / 2-methylisocitrate dehydratase: Vch1786_I0012.
3. Isocitrate => 2-Oxoglutarate. Isocitrate + NADP+ <=> Oxalosuccinate + NADPH + H+ (R01899, EC 1.1.1.42). Catalysed by isocitrate dehydrogenase: icd (Vch1786_I0645). Then: Oxalosuccinate <=> 2-Oxoglutarate + CO2 (R00268, EC 1.1.1.42). Catalysed by isocitrate dehydrogenase: icd. Alternatively: Isocitrate + NADP+ <=> 2-Oxoglutarate + CO2 + NADPH + H+ (R00267, EC 1.1.1.42). Catalysed by isocitrate dehydrogenase: icd.

Proline biosynthesis, glutamate => proline (module M00015, complete in this genome)
1. L-Glutamate => L-Glutamyl 5-phosphate. ATP + L-Glutamate <=> ADP + L-Glutamyl 5-phosphate (R00239, EC 2.7.2.11). Catalysed by glutamate 5-kinase: proB (Vch1786_I1766).
2. L-Glutamyl 5-phosphate => L-Glutamate 5-semialdehyde. L-Glutamate 5-semialdehyde + Orthophosphate + NADP+ <=> L-Glutamyl 5-phosphate + NADPH + H+ (R03313, EC 1.2.1.41). Catalysed by glutamate-5-semialdehyde dehydrogenase: proA (Vch1786_I1765).
3. L-Glutamate 5-semialdehyde => (S)-1-Pyrroline-5-carboxylate. L-Glutamate 5-semialdehyde <=> (S)-1-Pyrroline-5-carboxylate + H2O (R03314). Non-enzymatic.
4. (S)-1-Pyrroline-5-carboxylate => L-Proline. L-Proline + NADP+ <=> (S)-1-Pyrroline-5-carboxylate + NADPH + H+ (R01251, EC 1.5.1.2). Catalysed by pyrroline-5-carboxylate reductase: Vch1786_I2781.

Arginine biosynthesis, ornithine => arginine (module M00844, complete in this genome)
1. Carbamoyl phosphate + L-Ornithine => L-Citrulline. Carbamoyl phosphate + L-Ornithine <=> Orthophosphate + L-Citrulline (R01398, EC 2.1.3.3). Catalysed by ornithine carbamoyltransferase: argF (Vch1786_I2005).
2. L-Citrulline + L-Aspartate => N-(L-Arginino)succinate. ATP + L-Citrulline + L-Aspartate <=> AMP + Diphosphate + N-(L-Arginino)succinate (R01954, EC 6.3.4.5). Catalysed by argininosuccinate synthase: argG (Vch1786_I2138).
3. N-(L-Arginino)succinate => L-Arginine + Fumarate. N-(L-Arginino)succinate <=> Fumarate + L-Arginine (R01086, EC 4.3.2.1). Catalysed by argininosuccinate lyase: argH (Vch1786_I2136).

Cysteine biosynthesis, serine => cysteine (module M00021, complete in this genome)
1. L-Serine => O-Acetyl-L-serine. L-Serine + Acetyl-CoA <=> O-Acetyl-L-serine + CoA (R00586, EC 2.3.1.30). Catalysed by serine O-acetyltransferase: Vch1786_I0425, Vch1786_I0429, cysE (Vch1786_I2144).
2. O-Acetyl-L-serine + Hydrogen sulfide => L-Cysteine. O-Acetyl-L-serine + Hydrogen sulfide <=> L-Cysteine + Acetate (R00897, EC 2.5.1.47). Catalysed by cysteine synthase: Vch1786_I0472, Vch1786_I0564.

Isoleucine biosynthesis, pyruvate => 2-oxobutanoate (module M00535, partly present)
1. Pyruvate => (R)-2-Methylmalate. Reaction R07399.
2. (R)-2-Methylmalate => 2-Methylmaleate. (R)-2-Methylmalate <=> 2-Methylmaleate + H2O (R03896, EC 4.2.1.35). Catalysed by 3-isopropylmalate/(R)-2-methylmalate dehydratase large subunit: Vch1786_I1981; 3-isopropylmalate/(R)-2-methylmalate dehydratase small subunit: leuD (Vch1786_I1982).
3. 2-Methylmaleate => D-erythro-3-Methylmalate. 2-Methylmaleate + H2O <=> D-erythro-3-Methylmalate (R03898, EC 4.2.1.35). Catalysed by 3-isopropylmalate/(R)-2-methylmalate dehydratase large subunit: Vch1786_I1981; 3-isopropylmalate/(R)-2-methylmalate dehydratase small subunit: leuD.
4. D-erythro-3-Methylmalate => 2-Oxobutanoate. 2-Oxobutanoate + CO2 + NADH + H+ <=> D-erythro-3-Methylmalate + NAD+ (R00994, EC 1.1.1.85). Catalysed by 3-isopropylmalate dehydrogenase: leuB (Vch1786_I1980).

Cysteine biosynthesis, methionine => cysteine (module M00609, partly present)
1. L-Methionine => S-Adenosyl-L-methionine. Orthophosphate + Diphosphate + S-Adenosyl-L-methionine <=> ATP + L-Methionine + H2O (R00177, EC 2.5.1.6). Catalysed by S-adenosylmethionine synthetase: Vch1786_I2793.
2. S-Adenosyl-L-methionine => S-Adenosyl-L-homocysteine. Reaction R10404.
3. S-Adenosyl-L-homocysteine => S-Ribosyl-L-homocysteine. S-Adenosyl-L-homocysteine + H2O <=> S-Ribosyl-L-homocysteine + Adenine (R00194, EC 3.2.2.9). Catalysed by adenosylhomocysteine nucleosidase: pfs (Vch1786_I1868).
4. S-Ribosyl-L-homocysteine => L-Homocysteine. S-Ribosyl-L-homocysteine <=> (S)-4,5-Dihydroxypentane-2,3-dione + L-Homocysteine (R01291, EC 4.4.1.21). Catalysed by S-ribosylhomocysteine lyase: luxS (Vch1786_I2870).
5. L-Homocysteine => L-Cystathionine. Reaction R10305.
6. L-Cystathionine => L-Cysteine. Reaction R01001.

Formaldehyde assimilation, ribulose monophosphate pathway (module M00345, partly present)
1. D-Ribulose 5-phosphate + Formaldehyde <=> D-arabino-Hex-3-ulose 6-phosphate. Reaction R05338.
2. D-arabino-Hex-3-ulose 6-phosphate <=> D-Fructose 6-phosphate. Reaction R05339.
3. D-Fructose 6-phosphate <=> D-Fructose 1,6-bisphosphate. ATP + D-Fructose 6-phosphate <=> ADP + D-Fructose 1,6-bisphosphate (R00756, EC 2.7.1.11). Catalysed by 6-phosphofructokinase 1: pfkA (Vch1786_I2183).
4. D-Fructose 1,6-bisphosphate <=> D-Glyceraldehyde 3-phosphate. D-Fructose 1,6-bisphosphate <=> Glycerone phosphate + D-Glyceraldehyde 3-phosphate (R01068, EC 4.1.2.13). Catalysed by fructose-bisphosphate aldolase, class II: fbaA (Vch1786_I2800).

Further reactions
N-Acetyl-L-citrulline => L-Citrulline. N-Acetyl-L-citrulline + H2O <=> Acetate + L-Citrulline (R09107, EC 3.5.1.16). Catalysed by acetylornithine deacetylase: argE.
L-Threonine => 2-Oxobutanoate. L-Threonine <=> 2-Oxobutanoate + Ammonia (R00996, EC 4.3.1.19). Catalysed by threonine dehydratase: ilvA (Vch1786_I2385).
O-Phospho-L-homoserine => L-Threonine. O-Phospho-L-homoserine + H2O <=> L-Threonine + Orthophosphate (R01466, EC 4.2.3.1). Catalysed by threonine synthase: Vch1786_I1851.
Prephenate => L-Arogenate. Oxaloacetate + L-Arogenate <=> L-Aspartate + Prephenate (R01731, EC 2.6.1.57). Catalysed by aromatic-amino-acid transaminase: aspC.
L-Arogenate => L-Phenylalanine. L-Arogenate <=> L-Phenylalanine + H2O + CO2 (R00691, EC 4.2.1.51). Catalysed by chorismate mutase / prephenate dehydratase: pheA.
D-Ribose 5-phosphate => 5-Phospho-alpha-D-ribose 1-diphosphate. ATP + D-Ribose 5-phosphate <=> AMP + 5-Phospho-alpha-D-ribose 1-diphosphate (R01049, EC 2.7.6.1). Catalysed by ribose-phosphate pyrophosphokinase: prsA (Vch1786_I1671).
3-Methyl-2-oxobutanoic acid => alpha-Isopropylmalate. alpha-Isopropylmalate + CoA <=> Acetyl-CoA + 3-Methyl-2-oxobutanoic acid + H2O (R01213, EC 2.3.3.13). Catalysed by 2-isopropylmalate synthase: leuA (Vch1786_I1979).
alpha-Isopropylmalate => (2R,3S)-3-Isopropylmalate. (2R,3S)-3-Isopropylmalate <=> alpha-Isopropylmalate (R10170, EC 4.2.1.33). Catalysed by 3-isopropylmalate/(R)-2-methylmalate dehydratase large subunit: Vch1786_I1981; 3-isopropylmalate/(R)-2-methylmalate dehydratase small subunit: leuD.
(2R,3S)-3-Isopropylmalate => 4-Methyl-2-oxopentanoate. (2R,3S)-3-Isopropylmalate + NAD+ <=> 4-Methyl-2-oxopentanoate + CO2 + NADH + H+ (R10052, EC 1.1.1.85). Catalysed by 3-isopropylmalate dehydrogenase: leuB.
L-Aspartate <=> Oxaloacetate. L-Aspartate + 2-Oxoglutarate <=> Oxaloacetate + L-Glutamate (R00355, EC 2.6.1.1). Catalysed by aspartate aminotransferase: Vch1786_II0203.
L-Aspartate => L-Asparagine. ATP + L-Aspartate + L-Glutamine + H2O <=> AMP + Diphosphate + L-Asparagine + L-Glutamate (R00578, EC 6.3.5.4). Catalysed by asparagine synthase (glutamine-hydrolysing): asnB (Vch1786_I0496).
L-Glutamate => L-Glutamine. ATP + L-Glutamate + Ammonia <=> ADP + Orthophosphate + L-Glutamine (R00253, EC 6.3.1.2). Catalysed by glutamine synthetase: glnA (Vch1786_I2240).
L-Glutamine => L-Glutamate. 2 L-Glutamate + NADP+ <=> L-Glutamine + 2-Oxoglutarate + NADPH + H+ (R00114, EC 1.4.1.13). Catalysed by glutamate synthase (NADPH) large chain: Vch1786_I1862, gltB (Vch1786_I1865); glutamate synthase (NADPH) small chain: gltD (Vch1786_I1863), gltD (Vch1786_I1866).
L-Threonine <=> Glycine. L-Threonine <=> Glycine + Acetaldehyde (R00751, EC 4.1.2.48). Catalysed by threonine aldolase: ybjU (Vch1786_II0454).
Glycine <=> L-Serine. 5,10-Methylenetetrahydrofolate + Glycine + H2O <=> Tetrahydrofolate + L-Serine (R00945, EC 2.1.2.1). Catalysed by glycine hydroxymethyltransferase: glyA (Vch1786_I0446), Vch1786_II0024.
L-Serine => Pyruvate. L-Serine <=> Pyruvate + Ammonia (R00220, EC 4.3.1.17, 4.3.1.19). Catalysed by L-serine dehydratase: Vch1786_I0802, Vch1786_II0349; threonine dehydratase: ilvA.
2-Oxoglutarate <=> L-Glutamate. L-Alanine + 2-Oxoglutarate <=> Pyruvate + L-Glutamate (R00258, EC 2.6.1.2). Catalysed by alanine-synthesizing transaminase: Vch1786_I1469.
(S)-1-Pyrroline-5-carboxylate => L-Proline. L-Proline + NAD+ <=> (S)-1-Pyrroline-5-carboxylate + NADH + H+ (R01248, EC 1.5.1.2). Catalysed by pyrroline-5-carboxylate reductase: Vch1786_I2781.
O-Phospho-L-serine => L-Cysteine. O-Phospho-L-serine + Hydrogen sulfide <=> L-Cysteine + Orthophosphate (R07274, EC 2.5.1.47). Catalysed by cysteine synthase: Vch1786_I0472, Vch1786_I0564.
L-Phenylalanine => L-Tyrosine. Tetrahydrobiopterin + L-Phenylalanine + Oxygen <=> Dihydrobiopterin + L-Tyrosine + H2O (R01795, EC 1.14.16.1). Catalysed by phenylalanine-4-hydroxylase: phhA (Vch1786_II0518).
O-Acetyl-L-serine => S-Sulfo-L-cysteine. O-Acetyl-L-serine + Thiosulfate <=> S-Sulfo-L-cysteine + Acetate (R03132, EC 2.5.1.144). Catalysed by S-sulfo-L-cysteine synthase (O-acetyl-L-serine-dependent): cysM (Vch1786_I2842).
L-Histidinol => L-Histidine. L-Histidinol + 2 NAD+ + H2O <=> L-Histidine + 2 NADH + 2 H+ (R01158, EC 1.1.1.23). Catalysed by histidinol dehydrogenase: hisD.
L-Leucine <=> 4-Methyl-2-oxopentanoate. L-Leucine + 2-Oxoglutarate <=> 4-Methyl-2-oxopentanoate + L-Glutamate (R01090, EC 2.6.1.42). Catalysed by branched-chain amino acid aminotransferase: ilvE.

Modules complete in this genome
Valine/isoleucine biosynthesis, pyruvate => valine / 2-oxobutanoate => isoleucine (M00019)
Serine biosynthesis, glycerate-3P => serine (M00020)
Cysteine biosynthesis, serine => cysteine (M00021)
Shikimate pathway, phosphoenolpyruvate + erythrose-4P => chorismate (M00022)
Tryptophan biosynthesis, chorismate => tryptophan (M00023)
Phenylalanine biosynthesis, chorismate => phenylpyruvate => phenylalanine (M00024)
Tyrosine biosynthesis, chorismate => HPP => tyrosine (M00025)
Histidine biosynthesis, PRPP => histidine (M00026)
Ornithine biosynthesis, glutamate => ornithine (M00028)
Ectoine biosynthesis, aspartate => ectoine (M00033)
Citrate cycle, first carbon oxidation, oxaloacetate => 2-oxoglutarate (M00010)
Glycolysis, core module involving three-carbon compounds (M00002)
PRPP biosynthesis, ribose-5P => PRPP (M00005)
Pentose phosphate pathway, non-oxidative phase, fructose-6P => ribose-5P (M00007)
Proline biosynthesis, glutamate => proline (M00015)
Lysine biosynthesis, succinyl-DAP pathway, aspartate => lysine (M00016)
Methionine biosynthesis, aspartate => homoserine => methionine (M00017)
Threonine biosynthesis, aspartate => homoserine => threonine (M00018)
Isoleucine biosynthesis, threonine => 2-oxobutanoate => isoleucine (M00570)
Leucine biosynthesis, 2-oxoisovalerate => 2-oxoisocaproate (M00432)
Arginine biosynthesis, ornithine => arginine (M00844)
